Exchange and demand reactions in Lacticaseibacillus casei
Subsystem of Lactobacillus casei Lpc-37 (Tjmoutinho/Lactobacillus), a genome-scale metabolic model of Lacticaseibacillus casei. It holds 107 reactions.

Boundary reactions, extracellular, both ways: H+; L-methionine R-oxide; Pb; Glycine; L-alanylglycine; ala-L-Thr-L; ala-L-glu-L; Salicin; Cd2+; GLUM; D-Fructose; Glycerol-3-phosphate; H2O; Cu2+; D-Mannitol; Cys-Gly; GLCN; NH3; hexanesulfonate; Fe2+; Maltose; Glycerol; Gly-Met; Phosphate; L-Methionine; Choline sulfate; Zn2+; Choline; ala-L-asp-L; Sucrose; Melibiose; ethanesulfonate; Dulcose; Taurine; 2-keto-3-deoxygluconate; Gly-Phe; D-Serine; L-Serine; Xylose; D-Methionine; N-Acetyl-D-glucosamine; Butyro-betaine; Gly-Cys; Ursin; LACT; XAN; Gly-Gln; Riboflavin; Amylotriose; Sorbitol; D-Alanine; Mg; D-Mannose; Thyminose; Isethionate; butanesulfonate; L-Lysine; BET; Gly-Tyr; fe3; Na+; Mn2+; Co2+; ARSENOBETAINE; L-Methionine S-oxide; Hg2+; Ala-Leu; L-Cysteate; gly-asp-L; D-Glucose; MOPS; TRHL; D-Ribose; crotonobetaine; Sulfoacetate; gly-pro-L; Maltohexaose; Gly-Leu; O2; gly-glu-L; methanesulfonate; Ala-Gln; Uracil; L-Glutamine; met-L-ala-L; gly-asn-L; K+; Ala-His; Thiamin; CELB; L-Inositol; CO2; Nicotinamide ribonucleotide; ocdca; Menaquinone 7; L-Isoleucine; L-Valine; Ca2+; Cl-; Heme; Sulfate; L-Arginine; PAN; Spermidine; Folate; L-Tryptophan.
Boundary reactions, cytosol, both ways: Biomass.